AGORA2 Helicobacter pylori NQ4191: Glycerophospholipid metabolism
Organism: Helicobacter pylori NQ4191
142 reactions and 31 genes.
Reactions are grouped by the subsystem they have in other AGORA2 strains.

- S-Adenosyl-L-homocysteine + H2O -> Adenine + S-Ribosyl-L-homocysteine in the cytoplasm. S-adenosylhomocysteine nucleosidase (EC 3.2.2.9), no gene assigned.
- 14-methyl-hexa-decanoyl-ACP + CoA <-> acyl carrier protein + fa12coa,Anteiso-C17:0 CoA Anteisoheptadecanoyl-CoA in the cytoplasm. 14-methyl-hexa-decanoyl-ACP[acyl-carrier-protein] transferase (EC 2.3.1.180), encoded by HPNQ4191_RS07260 or WP_001198972.1.
- 2-methylbutanoyl-CoA(4-) + acyl carrier protein <-> 2-methylbutanoyl-ACP,2-methylbutyryl-ACP + CoA in the cytoplasm. 2-methylbutanoyl-CoA[acyl-carrier-protein] transferase (EC 2.3.1.180), encoded by HPNQ4191_RS07260 or WP_001198972.1.
- 12-methyl-tetra-decanoyl-ACP + CoA <-> acyl carrier protein + fa4coa,Anteiso-C15:0 CoA Anteisopentadecanoyl-CoA in the cytoplasm. 12-methyl-tetra-decanoyl-ACP[acyl-carrier-protein] transferase (EC 2.3.1.180), encoded by HPNQ4191_RS07260 or WP_001198972.1.
- acyl carrier protein + isobutyryl-CoA(4-) <-> 2-methylpropionyl-ACP,isobutyryl-ACP + CoA in the cytoplasm. 2-methylpropionyl-CoA[acyl-carrier-protein] transferase (EC 2.3.1.180), encoded by HPNQ4191_RS07260 or WP_001198972.1.
- 14-methyl-pentadecanoyl-ACP + CoA <-> acyl carrier protein + fa6coa,Iso-C16:0 CoA Isohexadecanoyl-CoA in the cytoplasm. 14-methyl-pentadecanoyl-ACP[acyl-carrier-protein] transferase (EC 2.3.1.180), encoded by WP_001198972.1 or HPNQ4191_RS07260.
- 15-methyl-hexa-decanoyl-ACP + CoA <-> acyl carrier protein + fa11coa, Iso-C17:0 CoA Isoheptadecanoyl-CoA in the cytoplasm. 15-methyl-hexa-decanoyl-ACP[acyl-carrier-protein] transferase (EC 2.3.1.180), encoded by WP_001198972.1 or HPNQ4191_RS07260.
- 13-methyl-tetra-decanoyl-ACP + CoA <-> acyl carrier protein + fa3coa,Iso-C15:0 CoA Isopentadecanoyl-CoA in the cytoplasm. 13-methyl-tetra-decanoyl-ACP[acyl-carrier-protein] transferase (EC 2.3.1.180), encoded by HPNQ4191_RS07260 or WP_001198972.1.
- 12-methyl-tridecanoyl-ACP + CoA <-> acyl carrier protein + fa1coa,Iso-C14:0 CoA Isotetradecanoyl-CoA in the cytoplasm. 12-methyl-tridecanoyl-ACP[acyl-carrier-protein] transferase (EC 2.3.1.180), encoded by HPNQ4191_RS07260 or WP_001198972.1.
- acyl carrier protein + Isovaleryl-CoA <-> 3-methylbutanoyl-ACP,isovaleryl-ACP + CoA in the cytoplasm. 3-methylbutanoyl-CoA[acyl-carrier-protein] transferase (EC 2.3.1.180), encoded by HPNQ4191_RS07260 or WP_001198972.1.
- acyl carrier protein + Malonyl-CoA -> CoA + Malonyl-[acyl-carrier protein] in the cytoplasm. Malonyl CoAacyl carrier protein S malonyltransferase, encoded by WP_001198972.1 or HPNQ4191_RS07260.
- CoA + Palmitoyl-ACP (n-C16:0ACP) <-> acyl carrier protein + Palmitoyl-CoA (n-C16:0CoA) in the cytoplasm. hexadecanoyl-ACP[acyl-carrier-protein] transferase (EC 2.3.1.180), encoded by HPNQ4191_RS07260 or WP_001198972.1.
- CoA + Octadecanoyl-ACP (n-C18:0ACP) <-> acyl carrier protein + Stearoyl-CoA (n-C18:0CoA) in the cytoplasm. stearyl-ACP[acyl-carrier-protein] transferase (EC 2.3.1.180), encoded by HPNQ4191_RS07260 or WP_001198972.1.
- CoA + Myristoyl-ACP (n-C14:0ACP) <-> acyl carrier protein + Tetradecanoyl-CoA (n-C14:0CoA) in the cytoplasm. tetradecanoyl-ACP[acyl-carrier-protein] transferase (EC 2.3.1.180), encoded by HPNQ4191_RS07260 or WP_001198972.1.
- 1-tetradecanoyl-sn-glycerol 3-phosphate + Tetradecanoyl-CoA (n-C14:0CoA) -> CoA + 1,2-ditetradecanoyl-sn-glycerol 3-phosphate in the cytoplasm. myristoyl-1-acylglycerol-3-phosphate O-acyltransferase (EC 2.3.1.51), encoded by HPNQ4191_RS03655 or WP_000841624.1.
- CTP + H+ + 1,2-ditetradecanoyl-sn-glycerol 3-phosphate -> CDP-1,2-ditetradecanoylglycerol + Diphosphate in the cytoplasm. CDP-diacylglycerol synthetase (n-C14:0) (EC 2.7.7.41), encoded by WP_000656972.1 or HPNQ4191_RS04990.
- CDP-1,2-ditetradecanoylglycerol + H2O -> CMP + 2 H+ + 1,2-ditetradecanoyl-sn-glycerol 3-phosphate in the cytoplasm. CDP-Diacylglycerol pyrophostatase (n-C14:0) (EC 3.6.1.26), encoded by HPNQ4191_RS06975.
- CDP-1,2-ditetradecanoylglycerol + Glycerol 3-phosphate -> CMP + H+ + Phosphatidylglycerophosphate (ditetradecanoyl, n-C14:0) in the cytoplasm. Phosphatidylglycerol synthase (n-C14:0) (EC 2.7.8.5), encoded by HPNQ4191_RS06575 or WP_000866197.1.
- H2O + Phosphatidylglycerophosphate (ditetradecanoyl, n-C14:0) -> Phosphatidylglycerol (ditetradecanoyl, n-C14:0) + phosphate in the cytoplasm. phosphatidylglycerol phosphate phosphatase (n-C14:0) (EC 3.1.3.27), encoded by WP_000357110.1 or HPNQ4191_RS02535.
- CDP-1,2-ditetradecanoylglycerol + L-serine -> CMP + H+ + phosphatidylserine (ditetradecanoyl, n-C14:0) in the cytoplasm. Phosphatidylserine syntase (n-C14:0) (EC 2.7.8.8), encoded by WP_001122188.1 or HPNQ4191_RS06865.
- H+ + phosphatidylserine (ditetradecanoyl, n-C14:0) -> CO2 + phosphatidylethanolamine (ditetradecanoyl, n-C14:0) in the cytoplasm. Phosphatidylserine decarboxylase (n-C14:0) (EC 4.1.1.65), encoded by WP_000226238.1.
- 1-octadecanoyl-sn-glycerol 3-phosphate + Stearoyl-CoA (n-C18:0CoA) -> CoA + 1,2-dioctadecanoyl-sn-glycerol 3-phosphate in the cytoplasm. stearoyl-1-acylglycerol-3-phosphate O-acyltransferase (EC 2.3.1.51), encoded by WP_000841624.1 or HPNQ4191_RS03655.
- CTP + H+ + 1,2-dioctadecanoyl-sn-glycerol 3-phosphate -> CDP-1,2-dioctadecanoylglycerol + Diphosphate in the cytoplasm. CDP-diacylglycerol synthetase (n-C18:0) (EC 2.7.7.41), encoded by WP_000656972.1 or HPNQ4191_RS04990.
- CDP-1,2-dioctadecanoylglycerol + H2O -> CMP + 2 H+ + 1,2-dioctadecanoyl-sn-glycerol 3-phosphate in the cytoplasm. CDP-Diacylglycerol pyrophostatase (n-C18:0) (EC 3.6.1.26), encoded by HPNQ4191_RS06975.
- CDP-1,2-dioctadecanoylglycerol + Glycerol 3-phosphate -> CMP + H+ + Phosphatidylglycerophosphate (dioctadecanoyl, n-C18:0) in the cytoplasm. Phosphatidylglycerol synthase (n-C18:0) (EC 2.7.8.5), encoded by HPNQ4191_RS06575 or WP_000866197.1.
- H2O + Phosphatidylglycerophosphate (dioctadecanoyl, n-C18:0) -> Phosphatidylglycerol (dioctadecanoyl, n-C18:0) + phosphate in the cytoplasm. phosphatidylglycerol phosphate phosphatase (n-C18:0) (EC 3.1.3.27), encoded by HPNQ4191_RS02535 or WP_000357110.1.
- 2 Phosphatidylglycerol (dioctadecanoyl, n-C18:0) <-> cardiolipin (tetraoctadecanoyl, n-C18:0) + Glycerol in the cytoplasm. stearoyl-cardiolipin synthase (EC 2.7.8.-), no gene assigned.
- 2 Phosphatidylglycerol (14-methyl-hexadecanoyl, anteiso-C17) <-> cardiolipin (14-methyl-hexadecanoyl, anteiso-C17) + Glycerol in the cytoplasm. anteisoheptadecanoyl-cardiolipin synthase (EC 2.7.8.-), no gene assigned.
- 2 Phosphatidylglycerol (15-methyl-hexadecanoyl, iso-C17) <-> cardiolipin (15-methyl-hexadecanoyl, iso-C17) + Glycerol in the cytoplasm. isoheptadecanoyl-cardiolipin synthase (EC 2.7.8.-), no gene assigned.
- CDP-1,2-dioctadecanoylglycerol + L-serine -> CMP + H+ + phosphatidylserine (dioctadecanoyl, n-C18:0) in the cytoplasm. Phosphatidylserine syntase (n-C18:0) (EC 2.7.8.8), encoded by HPNQ4191_RS06865 or WP_001122188.1.
- H+ + phosphatidylserine (dioctadecanoyl, n-C18:0) -> CO2 + phosphatidylethanolamine (dioctadecanoyl, n-C18:0) in the cytoplasm. Phosphatidylserine decarboxylase (n-C18:0) (EC 4.1.1.65), encoded by WP_000226238.1.
- 1-hexadecanoyl-sn-glycerol 3-phosphate + Palmitoyl-CoA (n-C16:0CoA) -> CoA + 1,2-dihexadecanoyl-sn-glycerol 3-phosphate in the cytoplasm. palmitoyl-1-acylglycerol-3-phosphate O-acyltransferase (EC 2.3.1.51), encoded by WP_000841624.1 or HPNQ4191_RS03655.
- CTP + H+ + 1,2-dihexadecanoyl-sn-glycerol 3-phosphate -> CDP-1,2-dihexadecanoylglycerol + Diphosphate in the cytoplasm. CDP-diacylglycerol synthetase (n-C16:0) (EC 2.7.7.41), encoded by WP_000656972.1 or HPNQ4191_RS04990.
- CDP-1,2-dihexadecanoylglycerol + H2O -> CMP + 2 H+ + 1,2-dihexadecanoyl-sn-glycerol 3-phosphate in the cytoplasm. CDP-Diacylglycerol pyrophostatase (n-C16:0) (EC 3.6.1.26), encoded by HPNQ4191_RS06975.
- CDP-1,2-dihexadecanoylglycerol + Glycerol 3-phosphate -> CMP + H+ + Phosphatidylglycerophosphate (dihexadecanoyl, n-C16:0) in the cytoplasm. Phosphatidylglycerol synthase (n-C16:0) (EC 2.7.8.5), encoded by HPNQ4191_RS06575 or WP_000866197.1.
- H2O + Phosphatidylglycerophosphate (dihexadecanoyl, n-C16:0) -> Phosphatidylglycerol (dihexadecanoyl, n-C16:0) + phosphate in the cytoplasm. phosphatidylglycerol phosphate phosphatase (n-C16:0) (EC 3.1.3.27), encoded by WP_000357110.1 or HPNQ4191_RS02535.
- CDP-1,2-dihexadecanoylglycerol + L-serine -> CMP + H+ + phosphatidylserine (dihexadecanoyl, n-C16:0) in the cytoplasm. Phosphatidylserine syntase (n-C16:0) (EC 2.7.8.8), encoded by WP_001122188.1 or HPNQ4191_RS06865.
- H+ + phosphatidylserine (dihexadecanoyl, n-C16:0) -> CO2 + phosphatidylethanolamine (dihexadecanoyl, n-C16:0) in the cytoplasm. Phosphatidylserine decarboxylase (n-C16:0) (EC 4.1.1.65), encoded by WP_000226238.1.
- 1-isotetradecanoyl-sn-glycerol 3-phosphate (12-methyl-tridecanoyl, iso-C14) + fa1coa,Iso-C14:0 CoA Isotetradecanoyl-CoA -> CoA + H+ + 1,2-diisotetradecanoyl-sn-glycerol 3-phosphate (12-methyl-tridecanoyl, iso-C14) in the cytoplasm. isotetradecanoyl-1-acylglycerol-3-phosphate O-acyltransferase (EC 2.3.1.51), encoded by HPNQ4191_RS03655 or WP_000841624.1.
- CTP + H+ + 1,2-diisotetradecanoyl-sn-glycerol 3-phosphate (12-methyl-tridecanoyl, iso-C14) -> CDP-1,2-diisotetradecanoylglycerol (12-methyl-tridecanoyl, iso-C14) + Diphosphate in the cytoplasm. isotetradecanoyl-phosphatidate cytidylyltransferase (EC 2.7.7.41), encoded by HPNQ4191_RS04990 or WP_000656972.1.
- CDP-1,2-diisotetradecanoylglycerol (12-methyl-tridecanoyl, iso-C14) + Glycerol 3-phosphate -> CMP + H+ + Phosphatidylglycerophosphate (12-methyltridecanoyl, iso-C14) in the cytoplasm. isotetradecanoyl-CDPdiacylglycerolsn-glycerol-3-phosphate 3-phosphatidyltransferase (EC 2.7.8.5), encoded by HPNQ4191_RS06575 or WP_000866197.1.
- H2O + Phosphatidylglycerophosphate (12-methyltridecanoyl, iso-C14) -> Phosphatidylglycerol (12-methyltridecanoyl, iso-C14) + phosphate in the cytoplasm. isotetradecanoyl-Phosphatidylglycerophosphate phosphohydrolase (EC 3.1.3.27), encoded by HPNQ4191_RS02535 or WP_000357110.1.
- CDP-1,2-diisotetradecanoylglycerol (12-methyl-tridecanoyl, iso-C14) + L-serine -> CMP + H+ + Phosphatidylserine (12-methyl-tridecanoyl, iso-C14) in the cytoplasm. isotetradecanoyl-CDPdiacylglycerol-serine O-phosphatidyltransferase (EC 2.7.8.8), encoded by HPNQ4191_RS06865 or WP_001122188.1.
- H+ + Phosphatidylserine (12-methyl-tridecanoyl, iso-C14) -> CO2 + Phosphatidylethanolamine (12-methyl-tridecanoyl, iso-C14) in the cytoplasm. isotetradecanoyl-phosphatidylserine decarboxylase (EC 4.1.1.65), encoded by WP_000226238.1.
- Glycerol 3-phosphate + H+ + fa1coa,Iso-C14:0 CoA Isotetradecanoyl-CoA -> 1-isotetradecanoyl-sn-glycerol 3-phosphate (12-methyl-tridecanoyl, iso-C14) + CoA in the cytoplasm. isotetradecanoyl-glycerol-3-phosphate O-acyltransferase (EC 2.3.1.15), encoded by WP_001873592.1 or (HPNQ4191_RS05070 and HPNQ4191_RS04005).
- 1-isopentadecanoyl-sn-glycerol 3-phosphate (13-methyl-tetradecanoyl, iso-C15) + fa3coa,Iso-C15:0 CoA Isopentadecanoyl-CoA -> CoA + H+ + 1,2-diisopentadecanoyl-sn-glycerol 3-phosphate (13-methyl-tetradecanoyl, iso-C15) in the cytoplasm. isopentadecanoyl-1-acylglycerol-3-phosphate O-acyltransferase (EC 2.3.1.51), encoded by WP_000841624.1 or HPNQ4191_RS03655.
- CTP + H+ + 1,2-diisopentadecanoyl-sn-glycerol 3-phosphate (13-methyl-tetradecanoyl, iso-C15) -> CDP-1,2-diisopentadecanoylglycerol (13-methyl-tetradecanoyl, iso-C15) + Diphosphate in the cytoplasm. isopentadecanoyl-phosphatidate cytidylyltransferase (EC 2.7.7.41), encoded by WP_000656972.1 or HPNQ4191_RS04990.
- CDP-1,2-diisopentadecanoylglycerol (13-methyl-tetradecanoyl, iso-C15) + Glycerol 3-phosphate -> CMP + H+ + Phosphatidylglycerophosphate (13-methyltetradecanoyl, iso-C15) in the cytoplasm. isopentadecanoyl-CDPdiacylglycerolsn-glycerol-3-phosphate 3-phosphatidyltransferase (EC 2.7.8.5), encoded by HPNQ4191_RS06575 or WP_000866197.1.
- H2O + Phosphatidylglycerophosphate (13-methyltetradecanoyl, iso-C15) -> Phosphatidylglycerol (13-methyltetradecanoyl, iso-C15) + phosphate in the cytoplasm. isopentadecanoyl-Phosphatidylglycerophosphate phosphohydrolase (EC 3.1.3.27), encoded by WP_000357110.1 or HPNQ4191_RS02535.
- CDP-1,2-diisopentadecanoylglycerol (13-methyl-tetradecanoyl, iso-C15) + L-serine -> CMP + H+ + Phosphatidylserine (13-methyl-tetradecanoyl, iso-C15) in the cytoplasm. isopentadecanoyl-CDPdiacylglycerol-serine O-phosphatidyltransferase (EC 2.7.8.8), encoded by HPNQ4191_RS06865 or WP_001122188.1.
- H+ + Phosphatidylserine (13-methyl-tetradecanoyl, iso-C15) -> CO2 + Phosphatidylethanolamine (13-methyl-tetradecanoyl, iso-C15) in the cytoplasm. isopentadecanoyl-phosphatidylserine decarboxylase (EC 4.1.1.65), encoded by WP_000226238.1.
- Glycerol 3-phosphate + H+ + fa3coa,Iso-C15:0 CoA Isopentadecanoyl-CoA -> 1-isopentadecanoyl-sn-glycerol 3-phosphate (13-methyl-tetradecanoyl, iso-C15) + CoA in the cytoplasm. isopentadecanoyl-glycerol-3-phosphate O-acyltransferase (EC 2.3.1.15), encoded by WP_001873592.1 or (HPNQ4191_RS05070 and HPNQ4191_RS04005).
- 1-isoheptadecanoyl-sn-glycerol 3-phosphate (15-methyl-hexadecanoyl, iso-C17) + fa11coa, Iso-C17:0 CoA Isoheptadecanoyl-CoA -> CoA + 1,2-diisoheptadecanoyl-sn-glycerol 3-phosphate (15-methyl-hexadecanoyl, iso-C17) in the cytoplasm. isoheptadecanoyl-1-acylglycerol-3-phosphate O-acyltransferase (EC 2.3.1.51), encoded by HPNQ4191_RS03655 or WP_000841624.1.
- CTP + H+ + 1,2-diisoheptadecanoyl-sn-glycerol 3-phosphate (15-methyl-hexadecanoyl, iso-C17) -> CDP-1,2-diisoheptadecanoylglycerol (15-methyl-hexadecanoyl, iso-C17) + Diphosphate in the cytoplasm. isoheptadecanoyl-phosphatidate cytidylyltransferase (EC 2.7.7.41), encoded by HPNQ4191_RS04990 or WP_000656972.1.
- CDP-1,2-diisoheptadecanoylglycerol (15-methyl-hexadecanoyl, iso-C17) + Glycerol 3-phosphate -> CMP + H+ + Phosphatidylglycerophosphate (15-methyl-hexadecanoyl, iso-C17) in the cytoplasm. isoheptadecanoyl-CDPdiacylglycerolsn-glycerol-3-phosphate 3-phosphatidyltransferase (EC 2.7.8.5), encoded by WP_000866197.1 or HPNQ4191_RS06575.
- H2O + Phosphatidylglycerophosphate (15-methyl-hexadecanoyl, iso-C17) -> Phosphatidylglycerol (15-methyl-hexadecanoyl, iso-C17) + phosphate in the cytoplasm. isoheptadecanoyl-Phosphatidylglycerophosphate phosphohydrolase (EC 3.1.3.27), encoded by HPNQ4191_RS02535 or WP_000357110.1.
- CDP-1,2-diisoheptadecanoylglycerol (15-methyl-hexadecanoyl, iso-C17) + L-serine -> CMP + H+ + Phosphatidylserine (15-methyl-hexadecanoyl, iso-C17) in the cytoplasm. isoheptadecanoyl-CDPdiacylglycerol-serine O-phosphatidyltransferase (EC 2.7.8.8), encoded by WP_001122188.1 or HPNQ4191_RS06865.
- H+ + Phosphatidylserine (15-methyl-hexadecanoyl, iso-C17) -> CO2 + Phosphatidylethanolamine (15-methyl-hexadecanoyl, iso-C17) in the cytoplasm. isoheptadecanoyl-phosphatidylserine decarboxylase (EC 4.1.1.65), encoded by WP_000226238.1.
- Glycerol 3-phosphate + fa11coa, Iso-C17:0 CoA Isoheptadecanoyl-CoA -> 1-isoheptadecanoyl-sn-glycerol 3-phosphate (15-methyl-hexadecanoyl, iso-C17) + CoA in the cytoplasm. isoheptadecanoyl-glycerol-3-phosphate O-acyltransferase (EC 2.3.1.15), encoded by WP_001873592.1 or (HPNQ4191_RS05070 and HPNQ4191_RS04005).
- 1-isohexadecanoyl-sn-glycerol 3-phosphate (14-methyl-pentadecanoyl, iso-C16) + fa6coa,Iso-C16:0 CoA Isohexadecanoyl-CoA -> CoA + H+ + 1,2-diisohexadecanoyl-sn-glycerol 3-phosphate (14-methyl-pentadecanoyl, iso-C16) in the cytoplasm. isohexadecanoyl-1-acylglycerol-3-phosphate O-acyltransferase (EC 2.3.1.51), encoded by WP_000841624.1 or HPNQ4191_RS03655.
- CTP + H+ + 1,2-diisohexadecanoyl-sn-glycerol 3-phosphate (14-methyl-pentadecanoyl, iso-C16) -> CDP-1,2-diisohexadecanoylglycerol (14-methyl-pentadecanoyl, iso-C16) + Diphosphate in the cytoplasm. isohexadecanoyl-phosphatidate cytidylyltransferase (EC 2.7.7.41), encoded by WP_000656972.1 or HPNQ4191_RS04990.
- CDP-1,2-diisohexadecanoylglycerol (14-methyl-pentadecanoyl, iso-C16) + Glycerol 3-phosphate -> CMP + H+ + Phosphatidylglycerophosphate (14-methylpentadecanoyl, iso-C16) in the cytoplasm. isohexadecanoyl-CDPdiacylglycerolsn-glycerol-3-phosphate 3-phosphatidyltransferase (EC 2.7.8.5), encoded by WP_000866197.1 or HPNQ4191_RS06575.
- H2O + Phosphatidylglycerophosphate (14-methylpentadecanoyl, iso-C16) -> Phosphatidylglycerol (14-methylpentadecanoyl, iso-C16) + phosphate in the cytoplasm. isohexadecanoyl-Phosphatidylglycerophosphate phosphohydrolase (EC 3.1.3.27), encoded by HPNQ4191_RS02535 or WP_000357110.1.
- CDP-1,2-diisohexadecanoylglycerol (14-methyl-pentadecanoyl, iso-C16) + L-serine -> CMP + H+ + Phosphatidylserine (14-methyl-pentadecanoyl, iso-C16) in the cytoplasm. isohexadecanoyl-CDPdiacylglycerol-serine O-phosphatidyltransferase (EC 2.7.8.8), encoded by HPNQ4191_RS06865 or WP_001122188.1.
- H+ + Phosphatidylserine (14-methyl-pentadecanoyl, iso-C16) -> CO2 + Phosphatidylethanolamine (14-methyl-pentadecanoyl, iso-C16) in the cytoplasm. isohexadecanoyl-phosphatidylserine decarboxylase (EC 4.1.1.65), encoded by WP_000226238.1.
- Glycerol 3-phosphate + H+ + fa6coa,Iso-C16:0 CoA Isohexadecanoyl-CoA -> 1-isohexadecanoyl-sn-glycerol 3-phosphate (14-methyl-pentadecanoyl, iso-C16) + CoA in the cytoplasm. isohexadecanoyl-glycerol-3-phosphate O-acyltransferase (EC 2.3.1.15), encoded by WP_001873592.1 or (HPNQ4191_RS05070 and HPNQ4191_RS04005).
- 1-anteisopentadecanoyl-sn-glycerol 3-phosphate (12-methyl-tetradecanoyl, anteiso-C15) + fa4coa,Anteiso-C15:0 CoA Anteisopentadecanoyl-CoA -> CoA + H+ + 1,2-dianteisopentadecanoyl-sn-glycerol 3-phosphate (12-methyl-tetradecanoyl, anteiso-C15) in the cytoplasm. anteisopentadecanoyl-1-acylglycerol-3-phosphate O-acyltransferase (EC 2.3.1.51), encoded by HPNQ4191_RS03655 or WP_000841624.1.
- CTP + H+ + 1,2-dianteisopentadecanoyl-sn-glycerol 3-phosphate (12-methyl-tetradecanoyl, anteiso-C15) -> CDP-1,2-dianteisopentadecanoylglycerol (12-methyl-tetradecanoyl, anteiso-C15) + Diphosphate in the cytoplasm. anteisopentadecanoyl-phosphatidate cytidylyltransferase (EC 2.7.7.41), encoded by WP_000656972.1 or HPNQ4191_RS04990.
- CDP-1,2-dianteisopentadecanoylglycerol (12-methyl-tetradecanoyl, anteiso-C15) + Glycerol 3-phosphate -> CMP + H+ + Phosphatidylglycerophosphate (12-methyl-tetradecanoyl, anteiso-C15) in the cytoplasm. anteisopentadecanoyl-CDPdiacylglycerolsn-glycerol-3-phosphate 3-phosphatidyltransferase (EC 2.7.8.5), encoded by HPNQ4191_RS06575 or WP_000866197.1.
- H2O + Phosphatidylglycerophosphate (12-methyl-tetradecanoyl, anteiso-C15) -> Phosphatidylglycerol (12-methyl-tetradecanoyl, anteiso-C15) + phosphate in the cytoplasm. anteisopentadecanoyl-Phosphatidylglycerophosphate phosphohydrolase (EC 3.1.3.27), encoded by HPNQ4191_RS02535 or WP_000357110.1.
- CDP-1,2-dianteisopentadecanoylglycerol (12-methyl-tetradecanoyl, anteiso-C15) + L-serine -> CMP + H+ + Phosphatidylserine (12-methyl-tetradecanoyl, anteiso-C15) in the cytoplasm. anteisopentadecanoyl-CDPdiacylglycerol-serine O-phosphatidyltransferase (EC 2.7.8.8), encoded by HPNQ4191_RS06865 or WP_001122188.1.
- H+ + Phosphatidylserine (12-methyl-tetradecanoyl, anteiso-C15) -> CO2 + Phosphatidylethanolamine (12-methyl-tetradecanoyl, anteiso-C15) in the cytoplasm. anteisopentadecanoyl-phosphatidylserine decarboxylase (EC 4.1.1.65), encoded by WP_000226238.1.
- fa4coa,Anteiso-C15:0 CoA Anteisopentadecanoyl-CoA + Glycerol 3-phosphate + H+ -> 1-anteisopentadecanoyl-sn-glycerol 3-phosphate (12-methyl-tetradecanoyl, anteiso-C15) + CoA in the cytoplasm. anteisopentadecanoyl-glycerol-3-phosphate O-acyltransferase (EC 2.3.1.15), encoded by WP_001873592.1 or (HPNQ4191_RS05070 and HPNQ4191_RS04005).
- 1-anteisoheptadecanoyl-sn-glycerol 3-phosphate (14-methyl-hexadecanoyl, anteiso-C17) + fa12coa,Anteiso-C17:0 CoA Anteisoheptadecanoyl-CoA -> CoA + 1,2-dianteisoheptadecanoyl-sn-glycerol 3-phosphate (14-methyl-hexadecanoyl, anteiso-C17) in the cytoplasm. anteisoheptadecanoyl-1-acylglycerol-3-phosphate O-acyltransferase (EC 2.3.1.51), encoded by WP_000841624.1 or HPNQ4191_RS03655.
- CTP + H+ + 1,2-dianteisoheptadecanoyl-sn-glycerol 3-phosphate (14-methyl-hexadecanoyl, anteiso-C17) -> CDP-1,2-dianteisoheptadecanoylglycerol (14-methyl-hexadecanoyl, anteiso-C17) + Diphosphate in the cytoplasm. anteisoheptadecanoyl-phosphatidate cytidylyltransferase (EC 2.7.7.41), encoded by WP_000656972.1 or HPNQ4191_RS04990.
- CDP-1,2-dianteisoheptadecanoylglycerol (14-methyl-hexadecanoyl, anteiso-C17) + Glycerol 3-phosphate -> CMP + H+ + Phosphatidylglycerophosphate (14-methyl-hexadecanoyl, anteiso-C17) in the cytoplasm. anteisoheptadecanoyl-CDPdiacylglycerolsn-glycerol-3-phosphate 3-phosphatidyltransferase (EC 2.7.8.5), encoded by HPNQ4191_RS06575 or WP_000866197.1.
- H2O + Phosphatidylglycerophosphate (14-methyl-hexadecanoyl, anteiso-C17) -> Phosphatidylglycerol (14-methyl-hexadecanoyl, anteiso-C17) + phosphate in the cytoplasm. anteisoheptadecanoyl-Phosphatidylglycerophosphate phosphohydrolase (EC 3.1.3.27), encoded by WP_000357110.1 or HPNQ4191_RS02535.
- CDP-1,2-dianteisoheptadecanoylglycerol (14-methyl-hexadecanoyl, anteiso-C17) + L-serine -> CMP + H+ + Phosphatidylserine (14-methyl-hexadecanoyl, anteiso-C17) in the cytoplasm. anteisoheptadecanoyl-CDPdiacylglycerol-serine O-phosphatidyltransferase (EC 2.7.8.8), encoded by HPNQ4191_RS06865 or WP_001122188.1.
- H+ + Phosphatidylserine (14-methyl-hexadecanoyl, anteiso-C17) -> CO2 + Phosphatidylethanolamine (14-methyl-hexadecanoyl, anteiso-C17) in the cytoplasm. anteisoheptadecanoyl-phosphatidylserine decarboxylase (EC 4.1.1.65), encoded by WP_000226238.1.
- fa12coa,Anteiso-C17:0 CoA Anteisoheptadecanoyl-CoA + Glycerol 3-phosphate -> 1-anteisoheptadecanoyl-sn-glycerol 3-phosphate (14-methyl-hexadecanoyl, anteiso-C17) + CoA in the cytoplasm. anteisoheptadecanoyl-glycerol-3-phosphate O-acyltransferase (EC 2.3.1.15), encoded by WP_001873592.1 or (HPNQ4191_RS04005 and HPNQ4191_RS05070).
- N-Acyl-L-amino acid + H2O <-> R total + H+ + L-2-Amino acid in the cytoplasm. N-Acyl-L-amino-acid amidohydrolase, encoded by WP_000992408.1.
- ATP + CoA + Pimelate -> AMP + Pimeloyl-CoA + Diphosphate in the cytoplasm. 6-carboxyhexanoate-CoA ligase (EC 6.2.1.14), no gene assigned.
- Choline + NADP+ <-> betaine aldehyde + H+ + NADPH in the cytoplasm. Choline dehydrogenase (NADP), encoded by HPNQ4191_RS05960.
- 1,2-Diacyl-sn-glycerol (didodecanoyl, n-C12:0) + ATP -> ADP + H+ + 1,2-didodecanoyl-sn-glycerol 3-phosphate in the cytoplasm. diacylglycerol kinase (n-C12:0) (EC 2.7.1.107), encoded by HPNQ4191_RS01220 or WP_001279187.1.
- CTP + H+ + 1,2-didodecanoyl-sn-glycerol 3-phosphate -> CDP-1,2-didodecanoylglycerol + Diphosphate in the cytoplasm. CDP-diacylglycerol synthetase (n-C12:0) (EC 2.7.7.41), encoded by WP_000656972.1 or HPNQ4191_RS04990.
- CDP-1,2-didodecanoylglycerol + H2O -> CMP + 2 H+ + 1,2-didodecanoyl-sn-glycerol 3-phosphate in the cytoplasm. CDP-Diacylglycerol pyrophostatase (n-C12:0) (EC 3.6.1.26), encoded by HPNQ4191_RS06975.
- CDP-1,2-didodecanoylglycerol + Glycerol 3-phosphate -> CMP + H+ + Phosphatidylglycerophosphate (didodecanoyl, n-C12:0) in the cytoplasm. Phosphatidylglycerol synthase (n-C12:0) (EC 2.7.8.5), encoded by HPNQ4191_RS06575 or WP_000866197.1.
- H2O + Phosphatidylglycerophosphate (didodecanoyl, n-C12:0) -> Phosphatidylglycerol (didodecanoyl, n-C12:0) + phosphate in the cytoplasm. phosphatidylglycerol phosphate phosphatase (n-C14:0) (EC 3.1.3.27), encoded by WP_000357110.1 or HPNQ4191_RS02535.
- CDP-1,2-didodecanoylglycerol + L-serine -> CMP + H+ + phosphatidylserine (didodecanoyl, n-C12:0) in the cytoplasm. Phosphatidylserine syntase (n-C12:0) (EC 2.7.8.8), encoded by HPNQ4191_RS06865 or WP_001122188.1.
- H+ + phosphatidylserine (didodecanoyl, n-C12:0) -> CO2 + phosphatidylethanolamine (didodecanoyl, n-C12:0) in the cytoplasm. Phosphatidylserine decarboxylase (n-C12:0) (EC 4.1.1.65), encoded by WP_000226238.1.
- 1,2-Diacyl-sn-glycerol (ditetradecanoyl, n-C14:0) + ATP -> ADP + H+ + 1,2-ditetradecanoyl-sn-glycerol 3-phosphate in the cytoplasm. diacylglycerol kinase (n-C14:0) (EC 2.7.1.107), encoded by HPNQ4191_RS01220 or WP_001279187.1.
- 1,2-Diacyl-sn-glycerol (ditetradec-7-enoyl, n-C14:1) + ATP -> ADP + H+ + 1,2-ditetradec-7-enoyl-sn-glycerol 3-phosphate in the cytoplasm. diacylglycerol kinase (n-C14:1) (EC 2.7.1.107), encoded by WP_001279187.1 or HPNQ4191_RS01220.
- CTP + H+ + 1,2-ditetradec-7-enoyl-sn-glycerol 3-phosphate -> CDP-1,2-ditetradec-7-enoylglycerol + Diphosphate in the cytoplasm. CDP-diacylglycerol synthetase (n-C14:1) (EC 2.7.7.41), encoded by WP_000656972.1 or HPNQ4191_RS04990.
- CDP-1,2-ditetradec-7-enoylglycerol + H2O -> CMP + 2 H+ + 1,2-ditetradec-7-enoyl-sn-glycerol 3-phosphate in the cytoplasm. CDP-Diacylglycerol pyrophostatase (n-C14:1) (EC 3.6.1.26), encoded by HPNQ4191_RS06975.
- CDP-1,2-ditetradec-7-enoylglycerol + Glycerol 3-phosphate -> CMP + H+ + Phosphatidylglycerophosphate (ditetradec-7-enoyl, n-C14:1) in the cytoplasm. Phosphatidylglycerol synthase (n-C14:1) (EC 2.7.8.5), encoded by HPNQ4191_RS06575 or WP_000866197.1.
- H2O + Phosphatidylglycerophosphate (ditetradec-7-enoyl, n-C14:1) -> Phosphatidylglycerol (ditetradec-7-enoyl, n-C14:1) + phosphate in the cytoplasm. phosphatidylglycerol phosphate phosphatase (n-C14:1) (EC 3.1.3.27), encoded by HPNQ4191_RS02535 or WP_000357110.1.
- CDP-1,2-ditetradec-7-enoylglycerol + L-serine -> CMP + H+ + phosphatidylserine (ditetradec-7-enoyl, n-C14:1) in the cytoplasm. Phosphatidylserine syntase (n-C14:1) (EC 2.7.8.8), encoded by HPNQ4191_RS06865 or WP_001122188.1.
- H+ + phosphatidylserine (ditetradec-7-enoyl, n-C14:1) -> CO2 + phosphatidylethanolamine (ditetradec-7-enoyl, n-C14:1) in the cytoplasm. Phosphatidylserine decarboxylase (n-C14:1) (EC 4.1.1.65), encoded by WP_000226238.1.
- 1,2-Diacyl-sn-glycerol (dihexadecanoyl, n-C16:0) + ATP -> ADP + H+ + 1,2-dihexadecanoyl-sn-glycerol 3-phosphate in the cytoplasm. diacylglycerol kinase (n-C16:0) (EC 2.7.1.107), encoded by WP_001279187.1 or HPNQ4191_RS01220.
- 1,2-Diacyl-sn-glycerol (dihexadec-9-enoyl, n-C16:1) + ATP -> ADP + H+ + 1,2-dihexadec-9-enoyl-sn-glycerol 3-phosphate in the cytoplasm. diacylglycerol kinase (n-C16:1) (EC 2.7.1.107), encoded by WP_001279187.1 or HPNQ4191_RS01220.
- CTP + H+ + 1,2-dihexadec-9-enoyl-sn-glycerol 3-phosphate -> CDP-1,2-dihexadec-9-enoylglycerol + Diphosphate in the cytoplasm. CDP-diacylglycerol synthetase (n-C16:1) (EC 2.7.7.41), encoded by HPNQ4191_RS04990 or WP_000656972.1.
- CDP-1,2-dihexadec-9-enoylglycerol + H2O -> CMP + 2 H+ + 1,2-dihexadec-9-enoyl-sn-glycerol 3-phosphate in the cytoplasm. CDP-Diacylglycerol pyrophostatase (n-C16:1) (EC 3.6.1.26), encoded by HPNQ4191_RS06975.
- CDP-1,2-dihexadec-9-enoylglycerol + Glycerol 3-phosphate -> CMP + H+ + Phosphatidylglycerophosphate (dihexadec-9-enoyl, n-C16:1) in the cytoplasm. Phosphatidylglycerol synthase (n-C16:1) (EC 2.7.8.5), encoded by HPNQ4191_RS06575 or WP_000866197.1.
- H2O + Phosphatidylglycerophosphate (dihexadec-9-enoyl, n-C16:1) -> Phosphatidylglycerol (dihexadec-9-enoyl, n-C16:1) + phosphate in the cytoplasm. phosphatidylglycerol phosphate phosphatase (n-C16:1) (EC 3.1.3.27), encoded by HPNQ4191_RS02535 or WP_000357110.1.
- CDP-1,2-dihexadec-9-enoylglycerol + L-serine -> CMP + H+ + phosphatidylserine (dihexadec-9-enoyl, n-C16:1) in the cytoplasm. Phosphatidylserine syntase (n-C16:1) (EC 2.7.8.8), encoded by WP_001122188.1 or HPNQ4191_RS06865.
- H+ + phosphatidylserine (dihexadec-9-enoyl, n-C16:1) -> CO2 + phosphatidylethanolamine (dihexadec-9enoyl, n-C16:1) in the cytoplasm. Phosphatidylserine decarboxylase (n-C16:1) (EC 4.1.1.65), encoded by WP_000226238.1.
- 1,2-Diacyl-sn-glycerol (dioctadecanoyl, n-C18:0) + ATP -> ADP + H+ + 1,2-dioctadecanoyl-sn-glycerol 3-phosphate in the cytoplasm. diacylglycerol kinase (n-C18:0) (EC 2.7.1.107), encoded by WP_001279187.1 or HPNQ4191_RS01220.
- 1,2-Diacyl-sn-glycerol (dioctadec-11-enoyl, n-C18:1) + ATP -> ADP + H+ + 1,2-dioctadec-11-enoyl-sn-glycerol 3-phosphate in the cytoplasm. diacylglycerol kinase (n-C18:1) (EC 2.7.1.107), encoded by HPNQ4191_RS01220 or WP_001279187.1.
- CTP + H+ + 1,2-dioctadec-11-enoyl-sn-glycerol 3-phosphate -> CDP-1,2-dioctadec-11-enoylglycerol + Diphosphate in the cytoplasm. CDP-diacylglycerol synthetase (n-C18:1) (EC 2.7.7.41), encoded by HPNQ4191_RS04990 or WP_000656972.1.
- CDP-1,2-dioctadec-11-enoylglycerol + H2O -> CMP + 2 H+ + 1,2-dioctadec-11-enoyl-sn-glycerol 3-phosphate in the cytoplasm. CDP-Diacylglycerol pyrophostatase (n-C18:1) (EC 3.6.1.26), encoded by HPNQ4191_RS06975.
- CDP-1,2-dioctadec-11-enoylglycerol + Glycerol 3-phosphate -> CMP + H+ + Phosphatidylglycerophosphate (dioctadec-11-enoyl, n-C18:1) in the cytoplasm. Phosphatidylglycerol synthase (n-C18:1) (EC 2.7.8.5), encoded by HPNQ4191_RS06575 or WP_000866197.1.
- H2O + Phosphatidylglycerophosphate (dioctadec-11-enoyl, n-C18:1) -> Phosphatidylglycerol (dioctadec-11-enoyl, n-C18:1) + phosphate in the cytoplasm. phosphatidylglycerol phosphate phosphatase (n-C18:1) (EC 3.1.3.27), encoded by WP_000357110.1 or HPNQ4191_RS02535.
- CDP-1,2-dioctadec-11-enoylglycerol + L-serine -> CMP + H+ + phosphatidylserine (dioctadec-11-enoyl, n-C18:1) in the cytoplasm. Phosphatidylserine syntase (n-C18:1) (EC 2.7.8.8), encoded by HPNQ4191_RS06865 or WP_001122188.1.
- H+ + phosphatidylserine (dioctadec-11-enoyl, n-C18:1) -> CO2 + phosphatidylethanolamine (dioctadec-11-enoyl, n-C18:1) in the cytoplasm. Phosphatidylserine decarboxylase (n-C18:1) (EC 4.1.1.65), encoded by WP_000226238.1.
- (2-Aminoethyl)phosphonate + CTP + H+ -> CMP-2-aminoethylphosphonate + Diphosphate in the cytoplasm. Ethanolamine-Phosphate Cytidylyltransferase (EC 2.7.7.14), encoded by HPNQ4191_RS04885.
- Dodecanoyl-ACP (n-C12:0ACP) + Glycerol 3-phosphate -> 1-acyl-sn-glycerol 3-phosphate(2-) + acyl carrier protein in the cytoplasm. glycerol-3-phosphate acyltransferase (C12:0) (EC 2.3.1.15), encoded by WP_001873592.1 or (HPNQ4191_RS05070 and HPNQ4191_RS04005).
- 1-acyl-sn-glycerol 3-phosphate(2-) + Dodecanoyl-ACP (n-C12:0ACP) -> acyl carrier protein + 1,2-didodecanoyl-sn-glycerol 3-phosphate in the cytoplasm. 1-tetradecanoyl-sn-glycerol 3-phosphate O-acyltransferase (n-C12:0) (EC 2.3.1.51), encoded by HPNQ4191_RS03655 or WP_000841624.1.
- Glycerol 3-phosphate + Myristoyl-ACP (n-C14:0ACP) -> 1-tetradecanoyl-sn-glycerol 3-phosphate + acyl carrier protein in the cytoplasm. glycerol-3-phosphate acyltransferase (C14:0) (EC 2.3.1.15), encoded by WP_001873592.1 or (HPNQ4191_RS05070 and HPNQ4191_RS04005).
- 1-tetradecanoyl-sn-glycerol 3-phosphate + Myristoyl-ACP (n-C14:0ACP) -> acyl carrier protein + 1,2-ditetradecanoyl-sn-glycerol 3-phosphate in the cytoplasm. 1-tetradecanoyl-sn-glycerol 3-phosphate O-acyltransferase (n-C14:0) (EC 2.3.1.51), encoded by WP_000841624.1 or HPNQ4191_RS03655.
- Glycerol 3-phosphate + cis-tetradec-7-enoyl-[acyl-carrier protein] (n-C14:1) -> 1-tetradec-7-enoyl-sn-glycerol 3-phosphate + acyl carrier protein in the cytoplasm. glycerol-3-phosphate acyltransferase (C14:1) (EC 2.3.1.15), encoded by WP_001873592.1 or (HPNQ4191_RS04005 and HPNQ4191_RS05070).
- 1-tetradec-7-enoyl-sn-glycerol 3-phosphate + cis-tetradec-7-enoyl-[acyl-carrier protein] (n-C14:1) -> acyl carrier protein + 1,2-ditetradec-7-enoyl-sn-glycerol 3-phosphate in the cytoplasm. 1-tetradec-7-enoyl-sn-glycerol 3-phosphate O-acyltransferase (n-C14:1) (EC 2.3.1.51), encoded by WP_000841624.1 or HPNQ4191_RS03655.
- Glycerol 3-phosphate + Palmitoyl-ACP (n-C16:0ACP) -> 1-hexadecanoyl-sn-glycerol 3-phosphate + acyl carrier protein in the cytoplasm. glycerol-3-phosphate acyltransferase (C16:0) (EC 2.3.1.15), encoded by WP_001873592.1 or (HPNQ4191_RS05070 and HPNQ4191_RS04005).
- 1-hexadecanoyl-sn-glycerol 3-phosphate + Palmitoyl-ACP (n-C16:0ACP) -> acyl carrier protein + 1,2-dihexadecanoyl-sn-glycerol 3-phosphate in the cytoplasm. 1-hexadecanoyl-sn-glycerol 3-phosphate O-acyltransferase (n-C16:0) (EC 2.3.1.51), encoded by HPNQ4191_RS03655 or WP_000841624.1.
- Glycerol 3-phosphate + cis-hexadec-9-enoyl-[acyl-carrier protein] (n-C16:1) -> 1-hexadec-9-enoyl-sn-glycerol 3-phosphate + acyl carrier protein in the cytoplasm. glycerol-3-phosphate acyltransferase (C16:1) (EC 2.3.1.15), encoded by WP_001873592.1 or (HPNQ4191_RS05070 and HPNQ4191_RS04005).
- 1-hexadec-9-enoyl-sn-glycerol 3-phosphate + cis-hexadec-9-enoyl-[acyl-carrier protein] (n-C16:1) -> acyl carrier protein + 1,2-dihexadec-9-enoyl-sn-glycerol 3-phosphate in the cytoplasm. 1-hexadec-7-enoyl-sn-glycerol 3-phosphate O-acyltransferase (n-C16:1) (EC 2.3.1.51), encoded by WP_000841624.1 or HPNQ4191_RS03655.
- Glycerol 3-phosphate + Octadecanoyl-ACP (n-C18:0ACP) -> 1-octadecanoyl-sn-glycerol 3-phosphate + acyl carrier protein in the cytoplasm. glycerol-3-phosphate acyltransferase (C18:0) (EC 2.3.1.15), encoded by WP_001873592.1 or (HPNQ4191_RS04005 and HPNQ4191_RS05070).
- 1-octadecanoyl-sn-glycerol 3-phosphate + Octadecanoyl-ACP (n-C18:0ACP) -> acyl carrier protein + 1,2-dioctadecanoyl-sn-glycerol 3-phosphate in the cytoplasm. 1-octadecanoyl-sn-glycerol 3-phosphate O-acyltransferase (n-C18:0) (EC 2.3.1.51), encoded by WP_000841624.1 or HPNQ4191_RS03655.
- Glycerol 3-phosphate + cis-octadec-11-enoyl-[acyl-carrier protein] (n-C18:1) -> 1-octadec-11-enoyl-sn-glycerol 3-phosphate + acyl carrier protein in the cytoplasm. glycerol-3-phosphate acyltransferase (C18:1) (EC 2.3.1.15), encoded by WP_001873592.1 or (HPNQ4191_RS04005 and HPNQ4191_RS05070).
- 1-octadec-11-enoyl-sn-glycerol 3-phosphate + cis-octadec-11-enoyl-[acyl-carrier protein] (n-C18:1) -> acyl carrier protein + 1,2-dioctadec-11-enoyl-sn-glycerol 3-phosphate in the cytoplasm. 1-octadec-7-enoyl-sn-glycerol 3-phosphate O-acyltransferase (n-C18:1) (EC 2.3.1.51), encoded by WP_000841624.1 or HPNQ4191_RS03655.
- Glycerol 3-phosphate + NAD+ <-> Dihydroxyacetone phosphate + H+ + NADH in the cytoplasm. Glycerol-3-Phosphate Dehydrogenase (NAD) (EC 1.1.1.94), encoded by HPNQ4191_RS02940 or HPNQ4191_RS02940.
- Glycerol 3-phosphate + NADP+ -> Dihydroxyacetone phosphate + H+ + NADPH in the cytoplasm. glycerol-3-phosphate dehydrogenase (NADP) (EC 1.1.1.94), encoded by HPNQ4191_RS02940 or HPNQ4191_RS02940.
- cholesterol + Phosphatidylcholine -> lysophosphatidylcholine + cholesterol ester in the cytoplasm. Phosphatidylcholine:Sterol O-Acyltransferase (EC 2.3.1.43), encoded by WP_000491936.1 or HPNQ4191_RS00835.
- 2-Acyl-Sn-Glycero-3-Phosphocholine <-> lysophosphatidylcholine in the cytoplasm. Lysolecithin 2,3-acylmutase, encoded by WP_000688407.1 or HPNQ4191_RS04555 or HPNQ4191_RS07335.
- 1,2-Dianteisoheptadecanoyl-sn-glycerol + ATP -> ADP + H+ + 1,2-dianteisoheptadecanoyl-sn-glycerol 3-phosphate (14-methyl-hexadecanoyl, anteiso-C17) in the cytoplasm. anteisoheptadecanoyl-Diacylglycerol kinase (EC 2.7.1.107), encoded by HPNQ4191_RS01220 or WP_001279187.1.
- 1,2-Dianteisopentadecanoyl-sn-glycerol + ATP -> ADP + H+ + 1,2-dianteisopentadecanoyl-sn-glycerol 3-phosphate (12-methyl-tetradecanoyl, anteiso-C15) in the cytoplasm. anteisopentadecanoyl-Diacylglycerol kinase (EC 2.7.1.107), encoded by WP_001279187.1 or HPNQ4191_RS01220.
- 1,2-Diisoheptadecanoyl-sn-glycerol + ATP -> ADP + H+ + 1,2-diisoheptadecanoyl-sn-glycerol 3-phosphate (15-methyl-hexadecanoyl, iso-C17) in the cytoplasm. isoheptadecanoyl-Diacylglycerol kinase (EC 2.7.1.107), encoded by WP_001279187.1 or HPNQ4191_RS01220.
- 1,2-Diisohexadecanoyl-sn-glycerol + ATP -> ADP + H+ + 1,2-diisohexadecanoyl-sn-glycerol 3-phosphate (14-methyl-pentadecanoyl, iso-C16) in the cytoplasm. isohexadecanoyl-Diacylglycerol kinase (EC 2.7.1.107), encoded by WP_001279187.1 or HPNQ4191_RS01220.
- 1,2-Diisopentadecanoyl-sn-glycerol + ATP -> ADP + H+ + 1,2-diisopentadecanoyl-sn-glycerol 3-phosphate (13-methyl-tetradecanoyl, iso-C15) in the cytoplasm. isopentadecanoyl-Diacylglycerol kinase (EC 2.7.1.107), encoded by WP_001279187.1 or HPNQ4191_RS01220.
- 1,2-Diisotetradecanoyl-sn-glycerol + ATP -> ADP + H+ + 1,2-diisotetradecanoyl-sn-glycerol 3-phosphate (12-methyl-tridecanoyl, iso-C14) in the cytoplasm. isotetradecanoyl-Diacylglycerol kinase (EC 2.7.1.107), encoded by HPNQ4191_RS01220 or WP_001279187.1.
- N-methylethanolaminium phosphate(1-) + CTP + H+ <-> CDP-N-methylethanolamine + Diphosphate in the cytoplasm. CTP:N-methylethanolamine-phosphate cytidylyltransferase, encoded by HPNQ4191_RS06590.
- CTP + O-phosphonatoethanaminium(1-) + H+ -> CDP-ethanolamine(1-) + Diphosphate in the cytoplasm. Phosphoethanolamine Cytidyltransferase (EC 2.7.7.14), encoded by HPNQ4191_RS04885.
- 1-alkyl 2-acylglycerol + CDP-ethanolamine(1-) + H+ -> 1-alkyl 2-acylglycerol 3-phosphoethanolamine + CMP + H2O in the cytoplasm. Alkyl Acylglycerol Phosphoethanolamine Transferase, encoded by HPNQ4191_RS00270 or WP_000967180.1.